Other glycan degradation - Rhizobium etli bv. phaseoli IE4803
KEGG pathway rep00511
Organism: Rhizobium etli bv. phaseoli IE4803 (Prokaryotes > Bacteria > Alphaproteobacteria > Rhizobium)
Projected from a reference pathway through KEGG orthologs, so not all of it need apply to this organism.
Class: Metabolism > Glycan biosynthesis and metabolism

Genes:
lacZ (IE4803_CH04092): beta-D-galactosidase [K01190; EC 3.2.1.23]
IE4803_PA00356: beta-N-acetylhexosaminidase protein [K12373; EC 3.2.1.52]
IE4803_PC00537: alpha-mannosidase protein [K01191; EC 3.2.1.24]
IE4803_CH02505: glycoside hydrolase family 2 protein [K01192; EC 3.2.1.25]
IE4803_CH04432: glycoside hydrolase family 2 protein [K01192; EC 3.2.1.25]
IE4803_PC00312: alpha-L-fucosidase protein [K01206; EC 3.2.1.51]
IE4803_PD00047: alpha-L-fucosidase protein [K01206; EC 3.2.1.51]
